# Acarbose and validamycin biosynthesis - Sphingomonas sp. MS122
KEGG pathway spms00525
Organism: Sphingomonas sp. MS122 (Prokaryotes > Bacteria > Alphaproteobacteria > Sphingomonas)
Derived from the reference map by orthology, which does not show that the pathway is active here.
Only part of this genome's gene assignments is listed here.
Class: Metabolism > Biosynthesis of other secondary metabolites

Reactions:
- dTDP-glucose => dTDP-4-oxo-6-deoxy-D-glucose. dTDP-glucose <=> dTDP-4-oxo-6-deoxy-D-glucose + H2O (R06513, EC 4.2.1.46). Catalysed by dTDP-glucose 4,6-dehydratase: rfbB (ACO227_09525).
